One subsystem of ST_CH8 (SizheQiu/MetaStLbCom), a genome-scale metabolic model of an organism or community that the file does not name: 8 reactions and 6 genes.
The model file names no subsystems; reactions are grouped by the subsystem or pathway that their identifiers have in BiGG, VMH, KEGG or MetaCyc, so a group may be only a fragment of its pathway.

reaction | equation | compartment | EC | gene rule | PMID
Tetrahydrofolate:L-glutamate gamma-ligase (ADP-forming) | ATP + L Glutamate + 5 6 7 8 Tetrahydrofolate <=> ADP + H + Phosphate + Tetrahydrofolyl Glu 2 | cytoplasm | 6.3.2.17 | CH8_0460 or CH8_1633 | -
formate-tetrahydrofolate ligase | ATP + Formate + 5 6 7 8 Tetrahydrofolate => 10 Formyltetrahydrofolate + ADP + Phosphate | cytoplasm | - | CH8_0878 | -
methenyltetrahydrofolate cyclohydrolase | H2O + 5 10 Methenyltetrahydrofolate <=> 10 Formyltetrahydrofolate + H | cytoplasm | 1.5.1.15, 3.5.4.9 | CH8_0678 | -
2-amino-4-hydroxy-6-hydroxymethyldihydropteridine diphosphokinase | 2 Amino 4 hydroxy 6 hydroxymethyl 7 8 dihydropteridine + ATP => 2 Amino 4 hydroxy 6 hydroxymethyl 7 8 dihydropteridine diphosphate + AMP + H | cytoplasm | - | CH8_1627 | -
5-formethyltetrahydrofolate cyclo-ligase | 5 Formyltetrahydrofolate + ATP => ADP + 5 10 Methenyltetrahydrofolate + Phosphate | cytoplasm | 6.3.3.2 | CH8_1941 | -
methylenetetrahydrofolate dehydrogenase (NADP) | 5 10 Methylenetetrahydrofolate + NADP+ <=> 5 10 Methenyltetrahydrofolate + Nicotinamide adenine dinucleotide phosphate reduced | cytoplasm | 1.5.1.5 | CH8_0678 | -
dihydrofolate reductase | 7 8 Dihydrofolate + NADP+ <=> Folate + Nicotinamide adenine dinucleotide phosphate reduced | cytoplasm | - | - | -
methylenetetrahydrofolate reductase  (NADPH) | 5 Methyltetrahydrofolate + NADP+ <=> 2 H + 5 10 Methylenetetrahydrofolate + Nicotinamide adenine dinucleotide phosphate reduced | cytoplasm | - | - | -

Genes: CH8_0460, CH8_1633, CH8_0678, CH8_0878, CH8_1627, CH8_1941

Subsystem: Folate Metabolism